# Cardiolipin Biosynthesis CL(i-13:0/i-16:0/a-25:0/i-24:0) (SMP0058294, PW059219)

Organism: Homo sapiens
Category: Disease

## Summary
Cardiolipin (CL) is an important component of the inner mitochondrial membrane where it constitutes about 20% of the total lipid composition. It is essential for the optimal function of numerous enzymes that are involved in mitochondrial energy metabolism. (Wikipedia) Cardiolipin biosynthesis occurs mainly in the mitochondria, but there also exists an alternative synthesis route for CDP-diacylglycerol that takes place in the endoplasmic reticulum. This second route may supplement this pathway. All membrane-localized enzymes are coloured dark green in the image. First, dihydroxyacetone phosphate (or glycerone phosphate) from glycolysis is used by the cytosolic enzyme glycerol-3-phosphate dehydrogenase [NAD(+)] to synthesize sn-glycerol 3-phosphate. Second, the mitochondrial outer membrane enzyme glycerol-3-phosphate acyltransferase esterifies an acyl-group to the sn-1 position of sn-glycerol 3-phosphate to form 1-acyl-sn-glycerol 3-phosphate (lysophosphatidic acid or LPA). Third, the enzyme 1-acyl-sn-glycerol-3-phosphate acyltransferase converts LPA into phosphatidic acid (PA or 1,2-diacyl-sn-glycerol 3-phosphate) by esterifying an acyl-group to the sn-2 position of the glycerol backbone. PA is then transferred to the inner mitochondrial membrane to continue cardiolipin synthesis. Fourth, magnesium-dependent phosphatidate cytidylyltransferase catalyzes the conversion of PA into CDP-diacylglycerol. Fifth, CDP-diacylglycerol--glycerol-3-phosphate 3-phosphatidyltransferase synthesizes phosphatidylglycerophosphate (PGP). Sixth, phosphatidylglycerophosphatase and protein-tyrosine phosphatase dephosphorylates PGP to form phosphatidylglycerol (PG). Last, cardiolipin synthase catalyzes the synthesis of cardiolipin by transferring a phosphatidyl group from a second CDP-diacylglycerol to PG. It requires a divalent metal cation cofactor. Newly synthesized cardiolipins undergo remodeling, a process carried out by the enzyme tafazzin. A mutated tafazzin gene disrupts this post-synthetic remodeling and causes Barth syndrome (BTHS), an X-linked human disease (PMID: 16973164). BTHS patients seem to lack acyl specificity and consequently, many potential cardiolipin species can exist (PMID: 16226238).

## Reactions
1. NADH + Dihydroxyacetone phosphate + Hydrogen Ion => NAD + Glycerol 3-phosphate; catalyst: Glycerol-3-phosphate dehydrogenase [NAD(+)], cytoplasmic (GPD1)
2. Isotridecanoyl-CoA + Glycerol 3-phosphate => Coenzyme A + LPA(i-13:0/0:0); catalyst: Glycerol-3-phosphate acyltransferase 1, mitochondrial (GPAM)
3. LPA(i-13:0/0:0) + Isohexadecanoyl-CoA => Coenzyme A + PA(i-13:0/i-16:0); catalyst: 1-acyl-sn-glycerol-3-phosphate acyltransferase epsilon (AGPAT5)
4. PA(i-13:0/i-16:0) + Cytidine triphosphate => CDP-DG(i-13:0/i-16:0) + Pyrophosphate; catalyst: Phosphatidate cytidylyltransferase 2 (CDS2); EC 2.7.7.41
5. CDP-DG(i-13:0/i-16:0) + Glycerol 3-phosphate => Cytidine monophosphate + PGP(i-13:0/i-16:0); catalyst: CDP-diacylglycerol--glycerol-3-phosphate 3-phosphatidyltransferase, mitochondrial (PGS1); EC 2.7.8.5
6. Water + PGP(i-13:0/i-16:0) => PG(i-13:0/i-16:0) + Phosphate; catalyst: Phosphatidylglycerophosphatase and protein-tyrosine phosphatase 1 (PTPMT1)
7. PG(i-13:0/i-16:0) + CDP-DG(a-25:0/i-24:0) => CL(i-13:0/i-16:0/a-25:0/i-24:0) + Cytidine monophosphate; catalyst: Cardiolipin synthase (CRLS1)

## Linked pathways
Glycolysis via Dihydroxyacetone phosphate

## Proteins
Phosphatidate cytidylyltransferase 2 (CDS2, O95674); Cardiolipin synthase (CRLS1, Q9UJA2); CDP-diacylglycerol--glycerol-3-phosphate 3-phosphatidyltransferase, mitochondrial (PGS1, Q32NB8); Glycerol-3-phosphate acyltransferase 1, mitochondrial (GPAM, Q9HCL2); Glycerol-3-phosphate dehydrogenase [NAD(+)], cytoplasmic (GPD1, P21695); Phosphatidylglycerophosphatase and protein-tyrosine phosphatase 1 (PTPMT1, Q8WUK0); 1-acyl-sn-glycerol-3-phosphate acyltransferase epsilon (AGPAT5, Q9NUQ2)

## Metabolites
CDP-DG(a-25:0/i-24:0); CDP-DG(i-13:0/i-16:0); CL(i-13:0/i-16:0/a-25:0/i-24:0); Coenzyme A; Cytidine monophosphate; Cytidine triphosphate; Dihydroxyacetone phosphate; Glycerol 3-phosphate; Hydrogen Ion; Isohexadecanoyl-CoA; Isotridecanoyl-CoA; LPA(i-13:0/0:0); NAD; NADH; PA(i-13:0/i-16:0); PG(i-13:0/i-16:0); PGP(i-13:0/i-16:0); Phosphate; Pyrophosphate; Water

## References
PMID 16678169, PMID 21173190, PMID 22409430, PMID 18238778, PMID 16460752, PMID 24549054, PMID 7772607, PMID 14702039, PMID 17974005